One subsystem of 1260222.3 (emmamglass/Bacterial_Pathogens_GENRE_Database), a genome-scale metabolic model of Chlamydia trachomatis IU824: 10 reactions and 6 genes.
The model file names no subsystems; reactions are grouped by the subsystem or pathway that their identifiers have in BiGG, VMH, KEGG or MetaCyc, so a group may be only a fragment of its pathway.
The model names genes by KEGG entries, such as ctrd:SOTOND1_00227. These are probably homologs, not this organism's own genes.

reaction | equation | compartment | EC | gene rule | PMID
All-Trans-Octaprenyl-Diphosphate:4-Hydroxybenzoate 3-Octaprenyltransferase | 4-Hydroxybenzoate + Farnesylfarnesylgeraniol → 3-Octaprenyl-4-hydroxybenzoate + PPi + H+ | cytosol | 2.5.1.-, 2.5.1.39 | ctrd:SOTOND1_00227 | -
Polyisopentenylpyrolinate:4-hydroxybenzoate nonaprenyltransferase | Polyprenyl diphosphate + 4-Hydroxybenzoate ⇌ 4-Hydroxy-3-polyprenylbenzoate + PPi + H+ | cytosol | 2.5.1.-, 2.5.1.39 | ctrd:SOTOND1_00227 | -
4-hydroxy-3-polyprenylbenzoate carboxy-lyase | 2-Polyprenylphenol + CO2 ⇌ H+ + 4-Hydroxy-3-polyprenylbenzoate | cytosol | 4.1.1.- | ctr:CT_220 | -
Tyrosine Transaminase | L-Tyrosine + 2-Oxoglutarate ⇌ p-hydroxyphenylpyruvate + L-Glutamate | cytosol | 2.6.1.1, 2.6.1.5, 2.6.1.57 | ctg:E11023_03360 | -
R08588 | Dehypoxanthine futalosine → Cyclic de-hypoxanthine futalosine + 2 H+ | cytosol | 1.21.-.- | ctr:CT_767 or nis:NIS_1358 | -
R08774 | 2-Polyprenyl-6-methoxy-1,4-benzoquinone + S-Adenosyl-L-methionine ⇌ 2-Polyprenyl-3-methyl-6-methoxy-1,4-benzoquinone + S-Adenosyl-homocysteine + H+ | cytosol | 2.1.1.201 | ctrd:SOTOND1_00454 | -
S-Adenosyl-L-Methione:Demethylmenaquinone Methyltransferase | 2dmmq7 + S-Adenosyl-L-methionine ⇌ mql7 + S-Adenosyl-homocysteine + H+ | cytosol | 2.1.1.163 | ctrd:SOTOND1_00454 | -
S-adenosyl-L-methione:demethylmenaquinol methyltransferase | Demethylmenaquinol + S-Adenosyl-L-methionine ⇌ Menaquinol + S-Adenosyl-homocysteine + H+ | cytosol | 2.1.1.163 | ctrd:SOTOND1_00454 | -
rxn03397_c | 2-Octaprenyl-6-methoxy-1,4-benzoquinone + S-Adenosyl-L-methionine → 2-Octaprenyl-3-methyl-6-methoxy-1,4-benzoquinone + S-Adenosyl-homocysteine + H+ | cytosol | 2.1.1.201 | ctrd:SOTOND1_00454 | -
rxn04674 | Demethylphylloquinone + S-Adenosyl-L-methionine → Vitamin K1 + S-Adenosyl-homocysteine + H+ | cytosol | 2.1.1.163 | ctrd:SOTOND1_00454 | -

Genes: ctrd:SOTOND1_00227, ctr:CT_220, ctg:E11023_03360, ctr:CT_767, nis:NIS_1358, ctrd:SOTOND1_00454

Subsystem: Ubiquinone and other terpenoid-quinone biosynthesis